Peptidoglycan biosynthesis in Gardnerella vaginalis
Subsystem of 2702.101 (emmamglass/Gardnerella_Pangenome), a genome-scale metabolic model of Gardnerella vaginalis. It holds 8 reactions and 14 genes.
The model file names no subsystems; reactions are grouped by the subsystem or pathway that their identifiers have in BiGG, VMH, KEGG or MetaCyc, so a group may be only a fragment of its pathway.
Identifiers like psya:AOT82_2770 are KEGG genes, often of other species, which seem to stand in for this genome's matching genes.

1. [Poly-N-Acetyl-D-Glucosaminyl-(1->4)-(N-Acetyl-D-Muramoylpentapeptide)]-Diphosphoundecaprenol:[N-Acetyl-D-Glucosaminyl-(1->4)-N-Acetyl-D-Muramoylpentapeptide]-Diphosphoundecaprenol Polysaccharidetransferase (rxn06718_c), EC 2.4.1.129
   Bactoprenyl diphosphate => Undecaprenyl-diphospho-N-acetylmuramoyl--N-acetylglucosamine-L-ala-D-glu-meso-2-6-diaminopimeloyl-D-ala-D-ala  (cytosol)
   Genes: psya:AOT82_2770 or mta:Moth_0911 or cpy:Cphy_1337 or gva:HMPREF0424_0032 or pphe:PP2015_2743

2. Udp-N-Acetyl-D-Glucosamine:Undecaprenyl-Diphospho-N-Acetylmuramoyl-L-Alanyl-Gamma-D-Glutamyl-Meso-2,6-Diaminopimeloyl-D-Alanyl-D-Alanine 4-Beta-N-Acetylglucosaminlytransferase (rxn03408_c), EC 2.4.1.227
   Undecaprenyl-diphospho-N-acetylmuramoyl-L-alanyl-D-glutamyl-meso-2-6-diaminopimeloyl-D-alanyl-D-alanine + UDP-N-acetylglucosamine <=> Undecaprenyl-diphospho-N-acetylmuramoyl--N-acetylglucosamine-L-ala-D-glu-meso-2-6-diaminopimeloyl-D-ala-D-ala + UDP  (cytosol)
   Genes: lxy:O159_16300 or gva:HMPREF0424_1101

3. Undecaprenyl-diphosphate phosphohydrolase (rxn03901_c), EC 3.6.1.27
   Bactoprenyl diphosphate + H2O => Phosphate + 2 H+ + Undecaprenylphosphate  (cytosol)
   Genes: lol:LACOL_0653 or psed:DM292_00360 or avc:NCTC10951_01946

4. Udpmurac(Oyl-L-Ala-D-Gamma-Glu-L-Lys-D-Ala-D-Ala):Undecaprenyl-Phosphate Phospho-N-Acetylmuramoyl-Pentapeptide-Transferase (rxn03903_c), EC 2.7.8.13
   UDPMurAc(oyl-L-Ala-D-gamma-Glu-L-Lys-D-Ala-D-Ala) + Undecaprenylphosphate <=> MurAc(oyl-L-Ala-D-gamma-Glu-L-Lys-D-Ala-D-Ala)-diphospho- undecaprenol + UMP  (cytosol)
   Genes: gva:HMPREF0424_1104

5. Udp-N-Acetylmuramoyl-L-Alanyl-Gamma-D-Glutamyl-Meso-2,6-Diaminopimeloyl-D-Alanyl-D-Alanine:Undecaprenyl-Phosphate Phospho-N-Acetylmuramoyl-Pentapeptide-Transferase (rxn03904_c), EC 2.7.8.13
   UDP-N-acetylmuramoyl-L-alanyl-D-glutamyl-6-carboxy-L-lysyl-D-alanyl- D-alanine + Undecaprenylphosphate <=> UMP + Undecaprenyl-diphospho-N-acetylmuramoyl-L-alanyl-D-glutamyl-meso-2-6-diaminopimeloyl-D-alanyl-D-alanine  (cytosol)
   Genes: gva:HMPREF0424_1104

6. Udp-N-Acetyl-D-Glucosamine:N-Acetyl-Alpha-D-Muramyl(Oyl-L-Ala-Gamma-D-Glu-L-Lys-D-Ala-D-Ala)-Diphosphoundecaprenol 4-Beta-N-Acetylglucosaminlytransferase (rxn03933_c), EC 2.4.1.227
   MurAc(oyl-L-Ala-D-gamma-Glu-L-Lys-D-Ala-D-Ala)-diphospho- undecaprenol + UDP-N-acetylglucosamine <=> UDP + Undecaprenyl-diphospho-N-acetylmuramoyl-(N-acetylglucosamine)-L-alanyl-gamma-D-glutamyl-L-lysyl-D-alanyl-D-alanine  (cytosol)
   Genes: lxy:O159_16300 or gva:HMPREF0424_1101

7. L-alanyl-tRNA:undecaprenyl-diphospho-N-acetylmuramoyl-(N-acetylglucosamine)-L-alanyl-gamma-D-glutamyl-L-lysyl-D-alanyl-D-alanine N6-alanyltransferase (rxn13996_c), EC 2.3.2.10
   Undecaprenyl-diphospho-N-acetylmuramoyl-(N-acetylglucosamine)-L-alanyl-gamma-D-glutamyl-L-lysyl-D-alanyl-D-alanine + L-Alanyl-tRNA <=> Undecaprenyl-diphospho-N-acetylmuramoyl-(N-acetylglucosamine)-L-alanyl-gamma-D-glutamyl-L-lysyl-(L-alanyl)-D-alanyl-D-alanine + tRNA(Ala) + H+  (cytosol)
   Genes: gvh:HMPREF9231_1109

8. Udp-N-Acetylmuramoyl-L-Alanyl-D-Glutamyl-L-Lysine:Alanyl-D-Alanine Ligase (Adp-Forming) (rxn03140_c), EC 6.3.2.10
   UDP-N-acetylmuramoyl-L-alanyl-D-glutamyl-L-lysine + ATP + Ala-Ala <=> UDP-N-acetylmuramoyl-L-alanyl-D-glutamyl-L-lysyl-D-alanyl-D-alanine + ADP + Phosphate + H+  (cytosol)
   Genes: slac:SKTS_14590 or gvh:HMPREF9231_1087